One subsystem of Gut microbiome atlas model msp_1221, a genome-scale metabolic model of [Mycoplasma] sp. CAG:776 (metagenomic species pangenome msp_1221): 11 reactions.
The model file names no subsystems; reactions are grouped by the subsystem or pathway that their identifiers have in BiGG, VMH, KEGG or MetaCyc, so a group may be only a fragment of its pathway.

1. UDP-N-acetylmuramoyl-L-alanyl-D-glutamyl-L-lysine:alanyl-D-alanine, EC 6.3.2.10
   ATP + Ala-Ala + UDP-N-acetylmuramoyl-L-alanyl-D-glutamyl-L-lysine => ADP + Phosphate + H+ + UDP-N-acetylmuramoyl-L-alanyl-D-glutamyl-L-lysyl-D-alanyl-D-alanine  (cytosol)

2. UDP-N-acetylmuramoyl-L-alanyl-D-glutamyl-L-lysine:alanyl-D-alanine, EC 6.3.2.10
   ATP + Ala-Ala + UDP-N-acetylmuramoyl-L-alanyl-gamma-D-glutamyl-L-lysine => ADP + Phosphate + H+ + UDPMurAc(oyl-L-Ala-D-gamma-Glu-L-Lys-D-Ala-D-Ala)  (cytosol)

3. UDPMurAc(oyl-L-Ala-D-gamma-Glu-L-Lys-D-Ala-D-Ala):undecaprenyl-, EC 2.7.8.13
   Undecaprenylphosphate + UDPMurAc(oyl-L-Ala-D-gamma-Glu-L-Lys-D-Ala-D-Ala) <=> UMP + MurAc(oyl-L-Ala-D-gamma-Glu-L-Lys-D-Ala-D-Ala)-diphospho- undecaprenol  (cytosol)

4. UDPMurAc(oyl-L-Ala-D-gamma-Glu-L-Lys-D-Ala-D-Ala):undecaprenyl-, EC 2.7.8.13
   Undecaprenylphosphate + UDP-N-acetylmuramoyl-L-alanyl-D-glutamyl-6-carboxy-L-lysyl-D-alanyl- D-alanine <=> UMP + Undecaprenyl-diphospho-N-acetylmuramoyl-L-alanyl-D-glutamyl-meso-2-6-diaminopimeloyl-D-alanyl-D-alanine  (cytosol)

5. UDP-N-acetylglucosamine-N-acetylmuramyl-(pentapeptide)pyrophosphoryl-undecaprenol N-acetylglucosamine transferase, EC 2.4.1.227
   UDP-N-acetylglucosamine + Undecaprenyl-diphospho-N-acetylmuramoyl-L-alanyl-D-glutamyl-meso-2-6-diaminopimeloyl-D-alanyl-D-alanine <=> UDP + Undecaprenyl-diphospho-N-acetylmuramoyl--N-acetylglucosamine-L-ala-D-glu-meso-2-6-diaminopimeloyl-D-ala-D-ala  (cytosol)

6. UDP-N-acetylglucosamine-N-acetylmuramyl-(pentapeptide)pyrophosphoryl-undecaprenol N-acetylglucosamine transferase, EC 2.4.1.227
   UDP-N-acetylglucosamine + MurAc(oyl-L-Ala-D-gamma-Glu-L-Lys-D-Ala-D-Ala)-diphospho- undecaprenol <=> UDP + Undecaprenyl-diphospho-N-acetylmuramoyl-(N-acetylglucosamine)-L-alanyl-gamma-D-glutamyl-L-lysyl-D-alanyl-D-alanine  (cytosol)

7. L-alanyl-tRNA:undecaprenyl-diphospho-N-acetylmuramoyl-(N-acetylglucosamine)-L-alanyl-gamma-D-glutamyl-L-lysyl-D-alanyl-D-alanine N6-alanyltransferase, EC 2.3.2.10
   Undecaprenyl-diphospho-N-acetylmuramoyl-(N-acetylglucosamine)-L-alanyl-gamma-D-glutamyl-L-lysyl-D-alanyl-D-alanine + L-Alanyl-tRNA <=> tRNA(Ala) + Undecaprenyl-diphospho-N-acetylmuramoyl-(N-acetylglucosamine)-L-alanyl-gamma-D-glutamyl-L-lysyl-(L-alanyl)-D-alanyl-D-alanine  (cytosol)

8. ATP:undecaprenol phosphotransferase, EC 2.7.1.66
   ATP + Undecaprenol => ADP + Undecaprenylphosphate  (cytosol)

9. Undecaprenyl-diphosphate phosphohydrolase, EC 3.6.1.27
   H2O + Bactoprenyl diphosphate => Phosphate + H+ + Undecaprenylphosphate  (cytosol)

10. glycyl-tRNA:undecaprenyl-diphospho-N-acetylmuramoyl-(N-acetylglucosamine)-L-alanyl-D-isoglutaminyl-L-lysyl-D-alanyl-D-alanine N6-glycyltransferase, EC 2.3.2.-
   Undecaprenyl-diphospho-N-acetylmuramoyl-(N-acetylglucosamine)-L-alanyl-D-isoglutaminyl-L-lysyl-D-alanyl-D-alanine + Glycyl-tRNA(Gly) <=> tRNA(Gly) + Und-PP-MurNAc-(GlcNAc)-L-Ala-D-isoglutaminyl-L-Lys-(Gly)-D-Ala-D-Ala  (cytosol)

11. glycyl-tRNA:undecaprenyl-diphospho-N-acetylmuramoyl-(N-acetylglucosamine)-L-alanyl-D-isoglutaminyl-L-lysyl-(glycyl)-D-alanyl-D-alanine glycyltransferase, EC 2.3.2.-
   2 Glycyl-tRNA(Gly) + Und-PP-MurNAc-(GlcNAc)-L-Ala-D-isoglutaminyl-L-Lys-(Gly)-D-Ala-D-Ala <=> 2 tRNA(Gly) + Und-PP-MurNAc-(GlcNAc)-L-Ala-D-isoglutaminyl-L-Lys-(Gly)3-D-Ala-D-Ala  (cytosol)

Subsystem: Peptidoglycan biosynthesis